blankName (QuantitativeBiology/ai-hackathon-humangem): Cysteine and methionine metabolism
Organism: Homo sapiens
46 reactions and 43 genes.

1. S-Adenosyl-L-homocysteine hydrolase, EC 3.3.1.1
   H2O + SAH -> adenosine + homocysteine  (cytosol)
   Genes: AHCY or AHCYL2
   Evidence: PMID 8093102

2. L-serine hydro-lyase (adding homocysteine, EC 4.2.1.22
   homocysteine + serine -> H2O + L-cystathionine  (cytosol)
   Genes: CBS
   Evidence: PMID 681363

3. L-cystathionine cysteine-lyase (deaminating, EC 4.4.1.1
   H2O + L-cystathionine -> 2-oxobutyrate + cysteine + H+ + NH3  (cytosol)
   Genes: CTH
   Evidence: PMID 10212249, 629532

4. L-Cysteine:2-oxoglutarate aminotransferase, EC 2.6.1.1, 2.6.1.3
   AKG + cysteine <-> glutamate + mercaptopyruvate  (cytosol)
   Genes: GOT1 or GOT2
   Evidence: PMID 7426616, 7719646

5. MAR05391, EC 2.6.1.5
   4-methylthio-2-oxobutanoic acid + glutamate -> AKG + methionine  (cytosol)
   Genes: TAT

6. L-cysteate:2-oxoglutarate aminotransferase, EC 2.6.1.1, 2.6.1.3
   3-sulfopyruvate + glutamate <-> AKG + L-cysteate  (cytosol)
   Genes: GOT1 or GOT2

7. ATP:L-methionine S-adenosyltransferase, EC 2.5.1.6
   ATP + H2O + methionine -> Pi + PPi + SAM  (cytosol)
   Genes: MAT2B or MAT1A or MAT2A
   Evidence: PMID 7213623

8. MAR03919, EC 3.5.1.14
   H2O + N-acetylmethionine <-> acetate + methionine  (cytosol)
   Genes: ACY1
   Evidence: PMID 9518469

9. L-Methionine:oxygen oxidoreductase (deaminating), EC 1.4.3.2
   H2O + methionine + O2 -> 4-methylthio-2-oxobutanoic acid + H+ + H2O2 + NH3  (cytosol)
   Genes: IL4I1

10. Methionine Transaminase, EC 3.1.1.3
   methionine + pyruvate <-> alanine + 4-Methyl-Thio-Oxo-Butyrate  (cytosol)
   Evidence: PMID 1770796, 3689352, 7848263, 619045

11. Methionine Decarboxylase, EC 3.1.1.3
   H+ + 4-Methyl-Thio-Oxo-Butyrate -> CO2 + 3-Methyl-Thio-Propionate  (cytosol)
   Evidence: PMID 100496, 619045

12. 3-mercaptopyruvate:sulfide sulfurtransferase, EC 2.8.1.2
   H+ + mercaptopyruvate + sulfite -> H2S2O3 + pyruvate  (cytosol)
   Genes: MPST or TST
   Evidence: PMID 1953758, 851908

13. 3-mercaptopyruvate:sulfide sulfurtransferase, EC 2.8.1.2
   mercaptopyruvate + sulfite -> pyruvate + thiosulfate  (cytosol)
   Genes: MPST or TST

14. MAR06518, EC 2.8.1.2
   hydrogen-cyanide + mercaptopyruvate -> H+ + pyruvate + thiocyanate  (cytosol)
   Genes: MPST or TST

15. MAR06523, EC 1.11.1.7, 1.2.4.4, 1.8.1.4
   H+ + H2O2 + thiocyanate <-> H2O + hypothiocyanite  (cytosol)
   Genes: EPX or LPO
   Evidence: PMID 11013238, 31989833

16. 3-Mercaptolactate:NAD+ oxidoreductase, EC 1.1.1.27
   3-mercaptolactate + NAD+ <-> H+ + mercaptopyruvate + NADH  (cytosol)
   Genes: LDHB or LDHC or LDHAL6A or LDHAL6B

17. MAR03995, EC 1.8.1.9
   cystine + H+ + NADPH <-> 2 cysteine + NADP+  (cytosol)
   Genes: ATG9B or TXNRD2 or TXNRD3 or TXNRD1
   Evidence: PMID 18042542

18. L-cysteine:NAD+ oxidoreductase, EC 1.8.1.6
   cystine + H+ + NADH <-> 2 cysteine + NAD+  (cytosol)

19. L-cysteine hydrogen-sulfide-lyase (deaminating, EC 4.4.1.1, 4.4.1.8
   cysteine + H2O -> 2 H+ + H2S + NH3 + pyruvate  (cytosol)
   Genes: CTH
   Evidence: PMID 10212249, 629532

20. L-serine hydro-lyase (adding hydrogen sulfide, L-cysteine-forming), EC 4.2.1.22
   H+ + H2S + serine -> cysteine + H2O  (cytosol)
   Genes: CBS
   Evidence: PMID 681363

21. MAR08682
   cystine + 2 GSH <-> 2 cysteine + GSSG  (cytosol)

22. MAR08685
   3-mercaptolactate + cysteine + NAD+ -> 3-mercaptolactate-cysteine-disulfide + H+ + NADH  (cytosol)

23. Formation of Sulfocysteine
   cysteine + H+ + sulfite <-> S-Sulfo-L-Cysteine  (cytosol)
   Evidence: PMID 2621485

24. Formation of Homocystine
   2 GSH + L-Homocystine <-> GSSG + 2 homocysteine  (cytosol)
   Evidence: PMID 6808450, 24302617

25. 5-methyltetrahydrofolate:L-homocysteine S-methyltransferase, EC 2.1.1.13
   5-methyl-THF + homocysteine -> H+ + methionine + THF  (cytosol)
   Genes: MTR
   Evidence: PMID 7961628, 9013615

26. MAR03920, EC 3.1.1.2
   H2O + homocysteine-thiolactone <-> H+ + homocysteine  (cytosol)
   Genes: PON1 or PON3 or PON2
   Evidence: PMID 12234471, 11226414

27. MAR03922, EC 2.3.1.1
   CoA + H+ + N-acetyl-L-cystathionine <-> acetyl-CoA + L-cystathionine  (mitochondria)
   Genes: NAGS
   Evidence: PMID 7126172

28. MAR05418, EC 2.3.1.1
   CoA + H+ + N-acetylmethionine <-> acetyl-CoA + methionine  (mitochondria)
   Genes: NAGS
   Evidence: PMID 12594532, 12459178

29. MAR05419, EC 2.3.1.1
   CoA + H+ + N-acetyl-L-cysteine <-> acetyl-CoA + cysteine  (mitochondria)
   Genes: NAGS
   Evidence: PMID 8898873, 7126172

30. L-Cysteine:2-oxoglutarate aminotransferase, EC 2.6.1.1
   AKG + cysteine <-> glutamate + mercaptopyruvate  (mitochondria)
   Genes: GOT2

31. L-cysteate:2-oxoglutarate aminotransferase, EC 2.6.1.1, 2.6.1.3
   3-sulfopyruvate + glutamate <-> AKG + L-cysteate  (mitochondria)
   Genes: GOT2

32. S-Adenosyl-L-methionine:DNA (cytosine-5-)-methyltransferase, EC 2.1.1.37
   DNA + SAM -> DNA-5-methylcytosine + H+ + SAH  (cytosol)
   Genes: (DNMT3B and DNMT1) or TRDMT1 or DNMT3A or DNMT3L

33. adenosine 3',5'-bisphosphate,sulfite:oxidized-thioredoxin oxidoreductase (3'-phosphoadenosine-5'-phosphosulfate -forming)
   PAPS + thioredoxin -> 2 H+ + oxidized thioredoxin + PAP + sulfite  (cytosol)
   Genes: SULT1A3

34. 5-methylthio-5-deoxy-D-ribose-1-phosphate ketol-isomerase, EC 5.3.1.23
   methylthioribose-1p -> S-methyl-5-thio-D-ribulose-1-phosphate  (cytosol)
   Genes: MRI1

35. S-methyl-5-thio-D-ribulose-1-phosphate hydro-lyase, EC 4.2.1.109
   S-methyl-5-thio-D-ribulose-1-phosphate -> 2,3-diketo-5-methylthiopentyl-1-phosphate + H2O  (cytosol)
   Genes: APIP

36. Acireductone Synthase, EC 3.1.3.77
   2,3-diketo-5-methylthiopentyl-1-phosphate + H2O -> 1,2-dihydroxy-5-(methylthio)pent-1-en-3-one + Pi  (cytosol)
   Genes: ENOPH1
   Evidence: PMID 21749716

37. 1,2-dihydroxy-5-(methylthio)pent-1-en-3-one:oxygen oxidoreductase (formate- and CO-forming), EC 1.13.11.53
   1,2-dihydroxy-5-(methylthio)pent-1-en-3-one + O2 -> 3-(methylthio)propionic acid + CO + formate + 2 H+  (cytosol)
   Genes: ADI1

38. Acireductone Dixoygenase 1, EC 1.13.11.54
   1,2-dihydroxy-5-(methylthio)pent-1-en-3-one + O2 -> 4-methylthio-2-oxobutanoic acid + formate + 2 H+  (cytosol)
   Genes: ADI1
   Evidence: PMID 21749716

39. thiosulfate:cyanide sulfurtranserase, EC 2.8.1.1
   hydrogen-cyanide + thiosulfate <-> H+ + sulfite + thiocyanate  (mitochondria)
   Genes: MPST or TST
   Evidence: PMID 1953758, 9070219

40. Sulfite:oxygen oxidoreductase, EC 1.8.3.1
   H2O + O2 + sulfite -> H2O2 + sulfate  (mitochondria)
   Genes: SUOX
   Evidence: PMID 12763039, 16475804, 17459792

41. MAR08062
   dehydroalanine + NADPH + PAPS -> L-cysteate + NADP+ + PAP  (cytosol)
   Genes: SULT1A3

42. (R)-2-hydroxyacid:NAD+ oxidoreductase, EC 1.1.1.37
   (S)-3-sulfolactate + NAD+ <-> 3-sulfopyruvate + H+ + NADH  (cytosol)
   Genes: MDH1 or MDH1B

43. (R)-2-hydroxyacid:NAD+ oxidoreductase, EC 1.1.1.37
   (S)-3-sulfolactate + NAD+ <-> 3-sulfopyruvate + H+ + NADH  (mitochondria)
   Genes: MDH2

44. S-adenosyl-L-methionine:DNA (cytosine-5-)-methyltransferase, EC 2.1.1.37
   DNA + SAM -> DNA-5-methylcytosine + H+ + SAH  (nucleus)
   Genes: (DNMT3B and DNMT1) or TRDMT1 or DNMT3A or DNMT3L

45. L-cystine thiocysteine-lyase (deaminating
   cystine + H2O -> H+ + NH3 + pyruvate + thiocysteine  (cytosol)
   Genes: CTH

46. Hypotaurine Oxidase, Extracellular
   O2 + 2 hypotaurine -> 2 taurine  (extracellular)